Path2Models BMID000000142097: Penicillin and cephalosporin biosynthesis
Organism: Sulfolobus acidocaldarius N8
1 reaction and 1 gene.
The model assigns no subsystems; reactions are grouped by the KEGG pathway of their KEGG reaction, so a group may be only a fragment of its pathway. Arrows are two-way because the pipeline did not curate directions.

1. Penicillin amidohydrolase (MNXR56509_i), EC 3.5.1.11
   H2O + penicillin <-> 6-aminopenicillanic acid zwitterion + fatty acid anion  (intracellular)
   Genes: SACN8_RS08500
   KEGG R02170